Lactobacillus delbrueckii subsp. lactis strain KCTC 3034 (Tjmoutinho/Lactobacillus): Vitamin B6 metabolism
Organism: Lactobacillus delbrueckii subsp. lactis
7 reactions and 5 genes.
The model file names no subsystems; reactions are grouped by the subsystem or pathway that their identifiers have in BiGG, VMH, KEGG or MetaCyc, so a group may be only a fragment of its pathway.

reaction | equation | compartment | EC | gene rule | PMID
rxn01331_c: D-erythrose 4-phosphate:NAD+ oxidoreductase | H2O + NAD + D-Erythrose4-phosphate -> NADH + 2 H+ + 4-Phosphoerythronate | cytosol | 1.2.1.72 | 29397_._17_._peg_._1121 | -
rxn00124_c: ATP:pyridoxal 5'-phosphotransferase | ATP + Pyridoxal <-> ADP + Pyridoxal phosphate + H+ | cytosol | 2.7.1.35 | 29397_._17_._peg_._491 or 29397_._17_._peg_._2213 | -
rxn03446_c: O-Phospho-4-hydroxy-L-threonine phospho-lyase (adding water) | H2O + 4-(Phosphonooxy)-threonine -> Phosphate + 4-Hydroxy-L-threonine | cytosol | 4.2.3.1 | 29397_._17_._peg_._2214 | -
rxn01396_c: ATP:pyridoxine 5'-phosphotransferase | ATP + Pyridoxol <-> ADP + H+ + Pyridoxine phosphate | cytosol | 2.7.1.-, 2.7.1.35 | 29397_._17_._peg_._491 or 29397_._17_._peg_._2213 | -
rxn01807_c: ATP:pyridoxal 5'-phosphotransferase | ATP + PM <-> ADP + H+ + Pyridoxamine phosphate | cytosol | 2.7.1.35 | 29397_._17_._peg_._491 or 29397_._17_._peg_._2213 | -
rxn03445_c: O-Phospho-4-hydroxy-L-threonine:2-oxoglutarate aminotransferase | 2-Oxoglutarate + 4-(Phosphonooxy)-threonine <-> L-Glutamate + 2-Oxo-3-hydroxy-4-phosphobutanoate | cytosol | 2.6.1.52 | 29397_._17_._peg_._1517 | -
rxn05144_c: Pyridoxal 5-phosphate synthase | L-Glutamine + Glyceraldehyde3-phosphate + D-Ribulose5-phosphate -> 3 H2O + Phosphate + Pyridoxal phosphate + L-Glutamate + H+ | cytosol | - | - | -

Genes: 29397_._17_._peg_._1121, 29397_._17_._peg_._491, 29397_._17_._peg_._2213, 29397_._17_._peg_._2214, 29397_._17_._peg_._1517